One subsystem of output_pathwaytools_IAI1 (PaulineGHG/aucomana), a genome-scale metabolic model of an organism or community that the file does not name: 4 reactions and 8 genes.

- 2 acetyl-CoA ⇌ CoA + acetoacetyl-CoA in the cytosol. putative acetyl-CoA acetyltransferase, encoded by (ECIAI1_1397) or (ECIAI1_4038) or (ECIAI1_2419) or (ECIAI1_2954) or (ECIAI1_1489).
- (S)-3-hydroxybutanoyl-CoA + NAD+ ⇌ acetoacetyl-CoA + NADH + H+ in the cytosol. putative 3-hydroxyacyl-CoA dehydrogenase, encoded by (ECIAI1_4039) or (ECIAI1_1488) or (ECIAI1_2418).
- butanoyl-CoA + acetyl-CoA ⇌ 3-oxohexanoyl-CoA + CoA in the cytosol. putative acetyl-CoA acetyltransferase, encoded by (ECIAI1_1397) or (ECIAI1_4038) or (ECIAI1_2419) or (ECIAI1_2954) or (ECIAI1_1489).
- (S)-3-hydroxyhexanoyl-CoA + NAD+ ⇌ 3-oxohexanoyl-CoA + NADH + H+ in the cytosol. putative 3-hydroxyacyl-CoA dehydrogenase, encoded by (ECIAI1_4039) or (ECIAI1_1488) or (ECIAI1_2418).

Genes: ECIAI1_1397, ECIAI1_4038, ECIAI1_2419, ECIAI1_2954, ECIAI1_1489, ECIAI1_4039, ECIAI1_1488, ECIAI1_2418

Subsystem: pyruvate fermentation to hexanol (engineered)